AGORA2 Streptococcus pneumoniae GA07228: genome-scale metabolic model of Streptococcus pneumoniae GA07228 (version 2.01)
AGORA2 reconstructs the metabolism of human-associated microbes: drafts from KBase/ModelSEED refined with the DEMETER pipeline (Heinken et al. 2023, PMID 36658342).

The model has 1101 reactions, 945 metabolites and 630 genes. Metabolites by compartment: cytosol 801, extracellular space 144.

Subsystems (reactions, genes):
- Exchange/demand reaction: 157, 110
- Transport, extracellular: 144, 120
- Glycerophospholipid metabolism: 123, 15
- Fatty acid synthesis: 92, 3
- Nucleotide interconversion: 53, 24
- Cell wall biosynthesis: 51, 20
- Glycolysis/gluconeogenesis: 30, 29
- Folate metabolism: 23, 17
- Valine, leucine, and isoleucine metabolism: 22, 13
- Pyrimidine synthesis: 22, 15
- Ubiquinone and other terpenoid-quinone biosynthesis: 21, 1
- Methionine and cysteine metabolism: 20, 23
- Starch and sucrose metabolism: 19, 7
- Peptide metabolism: 18, 2
- Pentose phosphate pathway: 18, 18
- Pyruvate metabolism: 15, 18
- Arginine and proline metabolism: 14, 10
- Aminosugar metabolism: 13, 14
- Glycine, serine, alanine, and threonine metabolism: 12, 10
- Vitamin B12 metabolism: 11, 1
- Purine synthesis: 11, 10
- Vitamin B2 metabolism: 11, 9
- Phenylalanine metabolism: 11, 12
- NAD metabolism: 11, 9
- Galactose metabolism: 10, 12
- CoA synthesis: 9, 8
- Terpenoid backbone biosynthesis: 9, 1
- Thiamine metabolism: 9, 12
- Lysine metabolism: 8, 8
- Alanine and aspartate metabolism: 8, 9
- Tryptophan metabolism: 8, 10
- Plant polysaccharide degradation: 8, 2
- Purine catabolism: 7, 6
- Heme synthesis: 7, 2
- Pyrimidine catabolism: 7, 7
- Pentose and glucuronate interconversions: 6, 5
- Glutamate metabolism: 6, 5
- Fructose and mannose metabolism: 6, 7
- Glutathione metabolism: 5, 3
- Drug metabolism: 5, 3
- Squalene and cholesterol synthesis: 5, 5
- Nucleotide salvage pathway: 4, 4
- Reactions with no subsystem: 4, 5
- Urea cycle: 4, 2
- Vitamin B6 metabolism: 3, 3
- Tetrahydrobiopterin metabolism: 3, 2
- Cholesterol metabolism: 3, 2
- Hyaluronan metabolism: 3, 0
- Inositol phosphate metabolism: 3, 1
- Propanoate metabolism: 3, 4
- Tyrosine metabolism: 3, 4
- Butanoate metabolism: 2, 5
- Fatty acid oxidation: 2, 3
- Citric acid cycle: 2, 0
- tRNA Charging: 2, 1
- ROS detoxification: 2, 2
- Benzoate degradation: 1, 1
- Ascorbate and aldarate metabolism: 1, 1
- Biotin metabolism: 1, 3
- Lipopolysaccharide biosynthesis: 1, 1
- Miscellaneous: 1, 1
- Biosynthesis of siderophore group nonribosomal peptides: 1, 1
- Glyoxylate and dicarboxylate metabolism: 1, 1
- Oxidative phosphorylation: 1, 1
- Lipoate metabolism: 1, 1
- Others: 1, 2
- Sulfur metabolism: 1, 2
- Methane metabolism: 1, 0
- Unassigned: 1, 2